Dioxin degradation - Micromonospora sp. B006
KEGG pathway micb00621
Organism: Micromonospora sp. B006 (Prokaryotes > Bacteria > Actinomycetota > Micromonospora)
Derived from the reference map by orthology, which does not show that the pathway is active here.
Class: Metabolism > Xenobiotics biodegradation and metabolism

Reactions:
* 2-Hydroxy-2,4-pentadienoate => 4-Hydroxy-2-oxopentanoate. 2-Hydroxy-2,4-pentadienoate + H2O <=> 4-Hydroxy-2-oxopentanoate (R02601, EC 4.2.1.80). Catalysed by 2-keto-4-pentenoate hydratase: MicB006_3972.
* 4-Hydroxy-2-oxopentanoate => Pyruvate + Acetaldehyde. Acetaldehyde + Pyruvate <=> 4-Hydroxy-2-oxopentanoate (R00750, EC 4.1.3.39). Catalysed by 4-hydroxy 2-oxovalerate aldolase: MicB006_3970.
* Acetaldehyde => Acetyl-CoA. Acetaldehyde + CoA + NAD+ <=> Acetyl-CoA + NADH + H+ (R00228, EC 1.2.1.10). Catalysed by acetaldehyde dehydrogenase: MicB006_3971.
* 2-Hydroxymuconate <=> gamma-Oxalocrotonate (R03966, EC 5.3.2.6). Catalysed by 4-oxalocrotonate tautomerase: MicB006_5030.
* gamma-Oxalocrotonate => 2-Hydroxy-2,4-pentadienoate. gamma-Oxalocrotonate <=> 2-Hydroxy-2,4-pentadienoate + CO2 (R02602, EC 4.1.1.77). Catalysed by 2-oxo-3-hexenedioate decarboxylase: MicB006_3969.
